Cell Envelope Biosynthesis in an organism or community that the file does not name
Subsystem of SRR9206212.asm1 (Gibbons-Lab/2021_microbiome_course_data), a genome-scale metabolic model of an organism or community that the file does not name. It holds 41 reactions and 48 genes.
The model file names no subsystems; reactions are grouped by the subsystem or pathway that their identifiers have in BiGG, VMH, KEGG or MetaCyc, so a group may be only a fragment of its pathway.

- (R)-3-Hydroxyoctanoyl-[acyl-carrier protein] → H2O + Trans-Oct-2-enoyl-[acyl-carrier protein] in the cytosol. 3-hydroxyacyl-[acyl-carrier-protein] dehydratase (n-C8:0) (EC 2.3.1.-, 2.3.1.85, 2.3.1.86, 4.2.1.58, 4.2.1.59, 4.2.1.61), encoded by k79_28_4 or k79_764_82.
- H+ + NADH + Trans-Oct-2-enoyl-[acyl-carrier protein] → NAD+ + Octanoyl-ACP (n-C8:0ACP) in the cytosol. Enoyl-[acyl-carrier-protein] reductase (NADH) (n-C8:0) (EC 2.3.1.-), encoded by k79_295_25 or k79_67_11.
- H2O + Octanoyl-ACP (n-C8:0ACP) → Acyl carrier protein + H+ + Octanoate (n-C8:0) in the cytosol. Fatty-acyl-ACP hydrolase (EC 3.1.2.21), encoded by k79_943_56.
- Acyl carrier protein + ATP + Tetradecenoate (n-C14:1) → AMP + Diphosphate + Cis-tetradec-7-enoyl-[acyl-carrier protein] (n-C14:1) in the cytosol. Acyl-[acyl-carrier-protein] synthetase  (n-C14:1) (EC 6.2.1.20), encoded by k79_41_17 or (k79_41_17 and k79_921_40).
- H2O + Cis-tetradec-7-enoyl-[acyl-carrier protein] (n-C14:1) → Acyl carrier protein + H+ + Tetradecenoate (n-C14:1) in the cytosol. Fatty-acyl-ACP hydrolase (EC 3.1.2.14), encoded by k79_155_27 or k79_61_33.
- Acyl carrier protein + ATP + Hexadecenoate (n-C16:1) → AMP + Cis-hexadec-9-enoyl-[acyl-carrier protein] (n-C16:1) + Diphosphate in the cytosol. Acyl-[acyl-carrier-protein] synthetase  (n-C16:1), encoded by k79_41_17 or (k79_41_17 and k79_921_40).
- H2O + Cis-hexadec-9-enoyl-[acyl-carrier protein] (n-C16:1) → Acyl carrier protein + H+ + Hexadecenoate (n-C16:1) in the cytosol. Fatty-acyl-ACP hydrolase (EC 3.1.2.14), encoded by k79_155_27 or k79_61_33.
- Acyl carrier protein + ATP + Dodecanoate (n-C12:0) → AMP + Dodecanoyl-ACP (n-C12:0ACP) + Diphosphate in the cytosol. Acyl-[acyl-carrier-protein] synthetase  (n-C12:0) (EC 6.2.1.), encoded by k79_41_17 or (k79_41_17 and k79_921_40).
- Dodecanoyl-ACP (n-C12:0ACP) + H2O → Acyl carrier protein + Dodecanoate (n-C12:0) + H+ in the cytosol. Fatty-acyl-ACP hydrolase (EC 3.1.2.21), encoded by k79_155_27 or k79_61_33.
- Acyl carrier protein + ATP + Octanoate (n-C8:0) → AMP + Octanoyl-ACP (n-C8:0ACP) + Diphosphate in the cytosol. Acyl-[acyl-carrier-protein] synthetase  (n-C8:0) (EC 6.2.1.), encoded by k79_41_17 or (k79_41_17 and k79_921_40).
- H+ + NADPH + Trans-Oct-2-enoyl-[acyl-carrier protein] → NADP+ + Octanoyl-ACP (n-C8:0ACP) in the cytosol. Enoyl-[acyl-carrier-protein] reductase (NADPH) (n-C8:0) (EC 2.3.1.86), encoded by k79_295_25.
- 2 D-Alanine + ATP ⇌ ADP + D-Alanyl-D-alanine + H+ + Phosphate in the cytosol. D-alanine-D-alanine ligase (reversible) (EC 6.3.2.4), encoded by k79_235_1 or k79_643_13.
- D-Alanyl-D-alanine + ATP + UDP-N-acetylmuramoyl-L-alanyl-D-gamma-glutamyl-meso-2,6-diaminopimelate → ADP + H+ + Phosphate + UDP-N-acetylmuramoyl-L-alanyl-D-glutamyl-meso-2,6-diaminopimeloyl-D-alanyl-D-alanine in the cytosol. UDP-N-acetylmuramoyl-L-alanyl-D-glutamyl-meso-2,6-diaminopimeloyl-D-alanyl-D-alanine synthetase (EC 6.3.2.10), encoded by k79_1110_3 or k79_643_12.
- Undecaprenyl phosphate + UDP-N-acetylmuramoyl-L-alanyl-D-glutamyl-meso-2,6-diaminopimeloyl-D-alanyl-D-alanine → Undecaprenyl-diphospho-N-acetylmuramoyl-L-alanyl-D-glutamyl-meso-2,6-diaminopimeloyl-D-alanyl-D-alanine + UMP in the cytosol. Phospho-N-acetylmuramoyl-pentapeptide-transferase (meso-2,6-diaminopimelate) (EC 2.7.8.13), encoded by k79_41_81.
- UDP-N-acetyl-D-glucosamine + Undecaprenyl-diphospho-N-acetylmuramoyl-L-alanyl-D-glutamyl-meso-2,6-diaminopimeloyl-D-alanyl-D-alanine → H+ + Undecaprenyl-diphospho-N-acetylmuramoyl-(N-acetylglucosamine)-L-ala-D-glu-meso-2,6-diaminopimeloyl-D-ala-D-ala + UDP in the cytosol. UDP-N-acetylglucosamine-N-acetylmuramyl-(pentapeptide)pyrophosphoryl-undecaprenol N-acetylglucosamine transferase (EC 2.4.1.227), encoded by k79_41_78 or k79_813_27 or k79_961_37.
- ATP [cytosol] + CoA [cytosol] + Decanoate (n-C10:0) [periplasm] + H+ [periplasm] → AMP [cytosol] + Decanoyl-CoA (n-C10:0CoA) [cytosol] + H+ [cytosol] + Diphosphate [cytosol]. Fatty-acid-CoA ligase (decanoate transport via vectoral Co-A coupling), encoded by k79_1043_3 or k79_222_28 or k79_227_2 or k79_24_3 or k79_329_11 or k79_853_66 or k79_921_40.
- ATP [cytosol] + CoA [cytosol] + Dodecanoate (n-C12:0) [periplasm] + H+ [periplasm] → AMP [cytosol] + Dodecanoyl-CoA (n-C12:0CoA) [cytosol] + H+ [cytosol] + Diphosphate [cytosol]. Fatty-acid-CoA ligase (dodecanoate transport via vectoral Co-A coupling), encoded by k79_1043_3 or k79_222_28 or k79_227_2 or k79_24_3 or k79_329_11 or k79_853_66 or k79_921_40.
- ATP [cytosol] + CoA [cytosol] + H+ [periplasm] + Tetradecanoate (n-C14:0) [periplasm] → AMP [cytosol] + H+ [cytosol] + Diphosphate [cytosol] + Tetradecanoyl-CoA (n-C14:0CoA) [cytosol]. Fatty-acid-CoA ligase (tetradecanoate transport via vectoral Co-A coupling), encoded by k79_1043_3 or k79_222_28 or k79_227_2 or k79_24_3 or k79_329_11 or k79_853_66 or k79_921_40.
- ATP [cytosol] + CoA [cytosol] + H+ [periplasm] + Tetradecenoate (n-C14:1) [periplasm] → AMP [cytosol] + H+ [cytosol] + Diphosphate [cytosol] + Tetradecenoyl-CoA (n-C14:1CoA) [cytosol]. Fatty-acid-CoA ligase (tetradecenoate transport via vectoral Co-A coupling), encoded by k79_1043_3 or k79_222_28 or k79_227_2 or k79_24_3 or k79_329_11 or k79_853_66 or k79_921_40.
- ATP [cytosol] + CoA [cytosol] + H+ [periplasm] + Hexadecanoate (n-C16:0) [periplasm] → AMP [cytosol] + H+ [cytosol] + Palmitoyl-CoA (n-C16:0CoA) [cytosol] + Diphosphate [cytosol]. Fatty-acid-CoA ligase (hexadecanoate transport via vectoral Co-A coupling), encoded by k79_1043_3 or k79_222_28 or k79_227_2 or k79_24_3 or k79_329_11 or k79_853_66 or k79_921_40.
- ATP [cytosol] + CoA [cytosol] + H+ [periplasm] + Hexadecenoate (n-C16:1) [periplasm] → AMP [cytosol] + H+ [cytosol] + Hexadecenoyl-CoA (n-C16:1CoA) [cytosol] + Diphosphate [cytosol]. Fatty-acid-CoA ligase (hexadecenoate transport via vectoral Co-A coupling), encoded by k79_1043_3 or k79_222_28 or k79_227_2 or k79_24_3 or k79_329_11 or k79_853_66 or k79_921_40.
- ATP [cytosol] + CoA [cytosol] + H+ [periplasm] + Octadecanoate (n-C18:0) [periplasm] → AMP [cytosol] + H+ [cytosol] + Diphosphate [cytosol] + Stearoyl-CoA (n-C18:0CoA) [cytosol]. Fatty-acid-CoA ligase (octadecanoate transport via vectoral Co-A coupling), encoded by k79_1043_3 or k79_222_28 or k79_227_2 or k79_24_3 or k79_329_11 or k79_853_66 or k79_921_40.
- ATP [cytosol] + CoA [cytosol] + H+ [periplasm] + Octadecenoate (n-C18:1) [periplasm] → AMP [cytosol] + H+ [cytosol] + Octadecenoyl-CoA (n-C18:1CoA) [cytosol] + Diphosphate [cytosol]. Fatty-acid-CoA ligase (octadecenoate transport via vectoral Co-A coupling), encoded by k79_1043_3 or k79_222_28 or k79_227_2 or k79_24_3 or k79_329_11 or k79_853_66 or k79_921_40.
- ATP [cytosol] + CoA [cytosol] + H+ [periplasm] + Hexanoate (n-C6:0) [periplasm] → AMP [cytosol] + H+ [cytosol] + Hexanoyl-CoA (n-C6:0CoA) [cytosol] + Diphosphate [cytosol]. Fatty-acid-CoA ligase (hexanoate transport via vectoral Co-A coupling), encoded by k79_1043_3 or k79_222_28 or k79_227_2 or k79_24_3 or k79_329_11 or k79_853_66 or k79_921_40.
- ATP [cytosol] + CoA [cytosol] + H+ [periplasm] + Octanoate (n-C8:0) [periplasm] → AMP [cytosol] + H+ [cytosol] + Octanoyl-CoA (n-C8:0CoA) [cytosol] + Diphosphate [cytosol]. Fatty-acid-CoA ligase (octanoate transport via vectoral Co-A coupling), encoded by k79_1043_3 or k79_222_28 or k79_227_2 or k79_24_3 or k79_329_11 or k79_853_66 or k79_921_40.
- Acetyl-CoA + D-Glucosamine 1-phosphate → N-Acetyl-D-glucosamine 1-phosphate + CoA + H+ in the cytosol. Glucosamine-1-phosphate N-acetyltransferase (EC 2.3.1.157, 2.3.1.4), encoded by k79_761_29 or k79_961_51.
- N-Acetyl-D-glucosamine 1-phosphate + H+ + UTP → Diphosphate + UDP-N-acetyl-D-glucosamine in the cytosol. UDP-N-acetylglucosamine diphosphorylase (EC 2.7.7.23), encoded by k79_761_29 or k79_961_51.
- Phosphoenolpyruvate + UDP-N-acetyl-D-glucosamine → Phosphate + UDP-N-acetyl-3-O-(1-carboxyvinyl)-D-glucosamine in the cytosol. UDP-N-acetylglucosamine 1-carboxyvinyltransferase (EC 2.5.1.7), encoded by k79_764_26 or k79_764_74.
- H+ + NADPH + UDP-N-acetyl-3-O-(1-carboxyvinyl)-D-glucosamine → NADP+ + UDP-N-acetylmuramate in the cytosol. UDP-N-acetylenolpyruvoylglucosamine reductase (EC 1.3.1.98), encoded by k79_1018_16 or k79_41_77 or k79_473_57.
- L-Alanine + ATP + UDP-N-acetylmuramate → ADP + H+ + Phosphate + UDP-N-acetylmuramoyl-L-alanine in the cytosol. UDP-N-acetylmuramoyl-L-alanine synthetase (EC 6.3.2.8), encoded by k79_853_41.
- ATP + D-Glutamate + UDP-N-acetylmuramoyl-L-alanine → ADP + H+ + Phosphate + UDP-N-acetylmuramoyl-L-alanyl-D-glutamate in the cytosol. UDP-N-acetylmuramoyl-L-alanyl-D-glutamate synthetase (EC 6.3.2.9), encoded by k79_41_80.
- Meso-2,6-Diaminoheptanedioate + ATP + UDP-N-acetylmuramoyl-L-alanyl-D-glutamate → ADP + H+ + Phosphate + UDP-N-acetylmuramoyl-L-alanyl-D-gamma-glutamyl-meso-2,6-diaminopimelate in the cytosol. UDP-N-acetylmuramoyl-L-alanyl-D-glutamyl-meso-2,6-diaminopimelate synthetase (EC 6.3.2.13), encoded by k79_106_4 or k79_41_82.
- D-Glucose 1-phosphate + H+ + UTP → Diphosphate + UDPglucose in the cytosol. UTP-glucose-1-phosphate uridylyltransferase (irreversible) (EC 2.7.7.64, 2.7.7.9), encoded by k79_295_29 or k79_330_5 or k79_40_24.
- D-Fructose 6-phosphate + L-Glutamine → D-Glucosamine 6-phosphate + L-Glutamate in the cytosol. Glutamine-fructose-6-phosphate transaminase (EC 2.6.1.16), encoded by k79_729_3 or k79_791_10.
- D-Glucosamine 1-phosphate ⇌ D-Glucosamine 6-phosphate in the cytosol. Phosphoglucosamine mutase (EC 5.4.2.10), encoded by k79_791_11.
- D-Glutamate ⇌ L-Glutamate in the cytosol. Glutamate racemase (EC 5.1.1.3), encoded by k79_401_202 or k79_993_121.
- GDP + H+ + D-Mannose 1-phosphate → GDP-D-mannose + Phosphate in the cytosol. Mannose-1-phosphate guanylyltransferase (GDP) (EC 2.7.7.22), encoded by k79_961_51.
- GDP-D-mannose + H2O → GDP + H+ + D-Mannose in the cytosol. GDP-mannose mannosyl hydrolase, encoded by k79_874_29.
- H2O + 1D-myo-Inositol 1-phosphate → Myo-Inositol + Phosphate in the cytosol. Myo-inositol 1-phosphatase (EC 3.1.3.25), encoded by k79_434_7.
- H2O + Undecaprenyl diphosphate → H+ + Phosphate + Undecaprenyl phosphate in the cytosol. Undecaprenyl-diphosphatase, encoded by k79_103_6 or k79_183_5 or k79_574_2 or k79_67_27.
- H2O + Undecaprenyl diphosphate → H+ + Phosphate + Undecaprenyl phosphate in the extracellular space. Undecaprenyl-diphosphatase (periplasm), encoded by k79_103_6 or k79_67_27.

Genes: k79_28_4, k79_764_82, k79_41_17, k79_921_40, k79_235_1, k79_643_13, k79_295_25, k79_67_11, k79_155_27, k79_61_33, k79_943_56, k79_1043_3, k79_222_28, k79_227_2, k79_24_3, k79_329_11, k79_853_66, k79_761_29, k79_961_51, k79_295_29, k79_330_5, k79_40_24, k79_874_29, k79_729_3, k79_791_10, k79_401_202, k79_993_121, k79_434_7, k79_41_81, k79_791_11, k79_106_4, k79_41_82, k79_764_26, k79_764_74, k79_41_78, k79_813_27, k79_961_37, k79_41_80, k79_853_41, k79_1018_16, k79_41_77, k79_473_57, k79_103_6, k79_183_5, k79_574_2, k79_67_27, k79_1110_3, k79_643_12